Lactobacillus murinus strain EF-1 (Tjmoutinho/Lactobacillus): Fatty acid biosynthesis
Organism: Ligilactobacillus murinus
18 reactions and 5 genes.
The model file names no subsystems; reactions are grouped by the subsystem or pathway that their identifiers have in BiGG, VMH, KEGG or MetaCyc, so a group may be only a fragment of its pathway.

1. Dodecanoyl-[acyl-carrier protein]:malonyl-CoA C-acyltransferase(decarboxylating, oxoacyl- and enoyl-reducing) (rxn05324_c), EC 1.3.1.9, 2.3.1.86
   NADH + 2 H+ + (2E)-Dodecenoyl-[acp] -> NAD + Dodecanoyl-ACP  (cytosol)
   Genes: 1622_._15_._peg_._1042

2. dodecanoyl-[acyl-carrier-protein]:malonyl-[acyl-carrier-protein] C-acyltransferase (decarboxylating) (rxn05345_c), EC 2.3.1.179, 2.3.1.180, 2.3.1.41
   Dodecanoyl-ACP + Malonyl-acyl-carrierprotein- -> CO2 + 3-oxotetradecanoyl-acp + ACP  (cytosol)
   Genes: (1622_._15_._peg_._1032 or 1622_._15_._peg_._173) and 1622_._15_._peg_._1036

3. [Acyl-carrier-protein] acetyltransferase (rxn05458_c)
   CoA + H+ + hexadecanoyl-acp <-> Palmitoyl-CoA + ACP  (cytosol)
   Genes: 1622_._15_._peg_._1034

4. Malonyl-CoA:[acyl-carrier-protein] S-malonyltransferase (rxn05465_c), EC 2.3.1.39, 2.3.1.85, 2.3.1.86
   H+ + Malonyl-CoA + ACP <-> CoA + Malonyl-acyl-carrierprotein-  (cytosol)
   Genes: 1622_._15_._peg_._1034

5. butyryl-[acyl-carrier protein]:malonyl-[acyl-carrier-protein] C-acyltransferase (decarboxylating) (rxn05346_c), EC 2.3.1.179, 2.3.1.180, 2.3.1.41
   Butyryl-ACP + Malonyl-acyl-carrierprotein- -> CO2 + 3-Oxohexanoyl-[acp] + ACP  (cytosol)
   Genes: (1622_._15_._peg_._1032 or 1622_._15_._peg_._173) and 1622_._15_._peg_._1036

6. acetyl-CoA:[acyl-carrier-protein] S-acetyltransferase (rxn05349_c), EC 2.3.1.179, 2.3.1.180, 2.3.1.38
   Acetyl-CoA + ACP <-> CoA + Acetyl-ACP  (cytosol)
   Genes: (1622_._15_._peg_._1032 or 1622_._15_._peg_._173) and 1622_._15_._peg_._1036

7. Acyl-[acyl-carrier-protein]:malonyl-[acyl-carrier-protein] C-acyltransferase (decarboxylating) (rxn05347_c), EC 2.3.1.179, 2.3.1.180, 2.3.1.41
   Malonyl-acyl-carrierprotein- + Acetyl-ACP -> CO2 + Acetoacetyl-ACP + ACP  (cytosol)
   Genes: (1622_._15_._peg_._1032 or 1622_._15_._peg_._173) and 1622_._15_._peg_._1036

8. hexanoyl-[acyl-carrier protein]:malonyl-[acyl-carrier-protein] C-acyltransferase (decarboxylating) (rxn05350_c), EC 2.3.1.179, 2.3.1.180, 2.3.1.41
   H+ + Hexanoyl-ACP + Malonyl-acyl-carrierprotein- -> CO2 + 3-oxooctanoyl-acp + ACP  (cytosol)
   Genes: (1622_._15_._peg_._1032 or 1622_._15_._peg_._173) and 1622_._15_._peg_._1036

9. Decanoyl-[acyl-carrier protein]:malonyl-[acyl-carrier-protein] C-acyltransferase (decarboxylating) (rxn05348_c), EC 2.3.1.179, 2.3.1.180, 2.3.1.41
   Decanoyl-ACP + Malonyl-acyl-carrierprotein- -> CO2 + 3-oxododecanoyl-acp + ACP  (cytosol)
   Genes: (1622_._15_._peg_._1032 or 1622_._15_._peg_._173) and 1622_._15_._peg_._1036

10. Tetradecanoyl-[acyl-carrier protein]:malonyl-[acyl-carrier-protein] C-acyltransferase (decarboxylating) (rxn05344_c), EC 2.3.1.179, 2.3.1.180, 2.3.1.41
   Myristoyl-ACP + Malonyl-acyl-carrierprotein- -> CO2 + 3-oxohexadecanoyl-acp + ACP  (cytosol)
   Genes: (1622_._15_._peg_._1032 or 1622_._15_._peg_._173) and 1622_._15_._peg_._1036

11. Octanoyl-[acyl-carrier protein]:malonyl-[acyl-carrier-protein] C-acyltransferase (decarboxylating) (rxn05343_c), EC 2.3.1.179, 2.3.1.180, 2.3.1.41
   Octanoyl-ACP + Malonyl-acyl-carrierprotein- -> CO2 + 3-oxodecanoyl-acp + ACP  (cytosol)
   Genes: (1622_._15_._peg_._1032 or 1622_._15_._peg_._173) and 1622_._15_._peg_._1036

12. Decanoyl-[acyl-carrier protein]:malonyl-CoA C-acyltransferase(decarboxylating, oxoacyl- and enoyl-reducing) (rxn05327_c), EC 1.3.1.9, 2.3.1.86
   NADH + 2 H+ + (2E)-Decenoyl-[acp] -> NAD + Decanoyl-ACP  (cytosol)
   Genes: 1622_._15_._peg_._1042

13. Butyryl-[acyl-carrier protein]:malonyl-CoA C-acyltransferase(decarboxylating, oxoacyl- and enoyl-reducing) (rxn05322_c), EC 1.3.1.9, 2.3.1.86
   NADH + 2 H+ + But-2-enoyl-[acyl-carrier protein] -> NAD + Butyryl-ACP  (cytosol)
   Genes: 1622_._15_._peg_._1042

14. rxn07579 (rxn07579_c), EC 1.3.1.-, 1.3.1.9
   NADH + H+ + (2E)-Octadecenoyl-[acp] <-> NAD + Stearoyl-[acyl-carrier protein]  (cytosol)
   Genes: 1622_._15_._peg_._1042

15. Octanoyl-[acyl-carrier protein]:malonyl-CoA C-acyltransferase(decarboxylating, oxoacyl- and enoyl-reducing) (rxn05325_c), EC 1.3.1.9, 2.3.1.86
   NADH + H+ + (2E)-Octenoyl-[acp] -> NAD + Octanoyl-ACP  (cytosol)
   Genes: 1622_._15_._peg_._1042

16. Hexadecanoyl-[acyl-carrier protein]:malonyl-CoA C-acyltransferase(decarboxylating, oxoacyl- and enoyl-reducing) (rxn05328_c), EC 1.3.1.9, 2.3.1.86
   NADH + H+ + (2E)-Hexadecenoyl-[acp] -> NAD + hexadecanoyl-acp  (cytosol)
   Genes: 1622_._15_._peg_._1042

17. Tetradecanoyl-[acyl-carrier protein]:malonyl-CoA C-acyltransferase(decarboxylating, oxoacyl- and enoyl-reducing) (rxn05323_c), EC 1.3.1.9, 2.3.1.86
   NADH + 2 H+ + (2E)-Tetradecenoyl-[acp] -> NAD + Myristoyl-ACP  (cytosol)
   Genes: 1622_._15_._peg_._1042

18. Hexanoyl-[acyl-carrier protein]:malonyl-CoA C-acyltransferase(decarboxylating, oxoacyl- and enoyl-reducing) (rxn05326_c), EC 1.3.1.9, 2.3.1.86
   NADH + H+ + (2E)-Hexenoyl-[acp] -> NAD + Hexanoyl-ACP  (cytosol)
   Genes: 1622_._15_._peg_._1042

Genes: 1622_._15_._peg_._1032, 1622_._15_._peg_._173, 1622_._15_._peg_._1036, 1622_._15_._peg_._1042, 1622_._15_._peg_._1034